One subsystem of EMBL GEMs Nesterenkonia massiliensis NP1, a genome-scale metabolic model of Nesterenkonia massiliensis NP1: 31 reactions and 25 genes.
The model file names no subsystems; reactions are grouped by the subsystem or pathway that their identifiers have in BiGG, VMH, KEGG or MetaCyc, so a group may be only a fragment of its pathway.

1. Acetaldehyde reversible transport
   Acetaldehyde [extracellular space] <-> Acetaldehyde [cytosol]
   Genes: none (spontaneous)

2. L alanine reversible transport via proton symport
   L-Alanine [extracellular space] + H+ [extracellular space] <-> L-Alanine [cytosol] + H+ [cytosol]
   Genes: WP_044493653.1 or WP_044495240.1 or WP_049897446.1

3. Alanine-Sodium symporter
   L-Alanine [extracellular space] + Sodium [extracellular space] -> L-Alanine [cytosol] + Sodium [cytosol]
   Genes: WP_049897446.1

4. D arabinose reversible transport
   D Arabinose [extracellular space] <-> D Arabinose [cytosol]

5. Benzoate transport (diffusion)
   Benzoate [extracellular space] <-> Benzoate [cytosol]
   Genes: none (spontaneous)

6. Choline transport via proton symport
   Choline [extracellular space] + H+ [extracellular space] <-> Choline [cytosol] + H+ [cytosol]
   Genes: WP_044496390.1

7. CO2 transporter via diffusion
   CO2 [extracellular space] <-> CO2 [cytosol]
   Genes: none (spontaneous)

8. D lactate transport via proton symport
   H+ [extracellular space] + D-Lactate [extracellular space] <-> H+ [cytosol] + D-Lactate [cytosol]

9. Ethanolamine transport via diffusion  extracellular
   Ethanolamine [extracellular space] <-> Ethanolamine [cytosol]

10. Formate transport via diffusion
   Formate [extracellular space] <-> Formate [cytosol]

11. Glyceraldehyde facilitated diffusion
   D-Glyceraldehyde [extracellular space] <-> D-Glyceraldehyde [cytosol]

12. Glycine reversible transport via proton symport
   Glycine [extracellular space] + H+ [extracellular space] <-> Glycine [cytosol] + H+ [cytosol]
   Genes: WP_049897446.1

13. Guanine reversible transport via proton symport
   Guanine [extracellular space] + H+ [extracellular space] -> Guanine [cytosol] + H+ [cytosol]
   Genes: WP_044494859.1

14. H2O transport via diffusion
   H2O [extracellular space] <-> H2O [cytosol]
   Genes: WP_044493818.1 (can also be spontaneous)

15. H2St
   Hydrogen sulfide [extracellular space] <-> Hydrogen sulfide [cytosol]
   Genes: none (spontaneous)

16. Hypoxanthine reversible transport via proton symport
   H+ [extracellular space] + Hypoxanthine [extracellular space] -> H+ [cytosol] + Hypoxanthine [cytosol]
   Genes: WP_044494859.1

17. L-idonate transport via proton symport, reversible, EC 3.6.3
   H+ [extracellular space] + L-Idonate [extracellular space] <-> H+ [cytosol] + L-Idonate [cytosol]
   Genes: WP_044493398.1

18. Potassium reversible transport  via proton symport
   H+ [extracellular space] + Potassium [extracellular space] -> H+ [cytosol] + Potassium [cytosol]
   Genes: WP_081652452.1 or WP_081652684.1

19. Sodium proton antiporter  HNA is 11
   Sodium [cytosol] + H+ [extracellular space] -> H+ [cytosol] + Sodium [extracellular space]
   Genes: WP_044494153.1 or WP_044494155.1 or WP_044496065.1 or WP_044496069.1 or WP_049897477.1 or WP_081652671.1 or WP_081652744.1

20. Sodium proton antiporter (H:NA is 1.5)
   2 Sodium [cytosol] + 3 H+ [extracellular space] -> 3 H+ [cytosol] + 2 Sodium [extracellular space]
   Genes: WP_044493338.1

21. Nicotinamide acid uptake
   Nicotinamide [extracellular space] -> Nicotinamide [cytosol]

22. Ammonia reversible transport
   Ammonium [extracellular space] <-> Ammonium [cytosol]
   Genes: WP_044492806.1 (can also be spontaneous)

23. O2 transport  diffusion
   O2 [extracellular space] <-> O2 [cytosol]
   Genes: none (spontaneous)

24. Phosphate reversible transport via symport
   H+ [extracellular space] + Phosphate [extracellular space] <-> H+ [cytosol] + Phosphate [cytosol]
   Genes: WP_044495313.1 or WP_044496265.1

25. Pantothenate reversible transport via proton symport
   H+ [extracellular space] + (R)-Pantothenate [extracellular space] <-> H+ [cytosol] + (R)-Pantothenate [cytosol]
   Genes: WP_044494234.1

26. Pantothenate sodium symporter
   Sodium [extracellular space] + (R)-Pantothenate [extracellular space] <-> Sodium [cytosol] + (R)-Pantothenate [cytosol]
   Genes: WP_044496601.1

27. L proline reversible transport via proton symport
   H+ [extracellular space] + L-Proline [extracellular space] <-> H+ [cytosol] + L-Proline [cytosol]
   Genes: WP_044495254.1

28. Na+/Proline-L symporter
   Sodium [extracellular space] + L-Proline [extracellular space] -> Sodium [cytosol] + L-Proline [cytosol]
   Genes: WP_044495254.1

29. Putrescine/ornithine antiporter
   Ornithine [cytosol] + Putrescine [extracellular space] <-> Putrescine [cytosol] + Ornithine [extracellular space]

30. Spermidine transport out via proton antiport
   Spermidine [cytosol] + H+ [extracellular space] -> H+ [cytosol] + Spermidine [extracellular space]
   Genes: WP_044492808.1

31. Succinate transport via proton symport
   H+ [extracellular space] + Succinate [extracellular space] <-> H+ [cytosol] + Succinate [cytosol]
   Genes: WP_044493270.1

Genes: WP_044493653.1, WP_044495240.1, WP_049897446.1, WP_044496390.1, WP_044494859.1, WP_044493818.1, WP_044493398.1, WP_081652452.1, WP_081652684.1, WP_044494153.1, WP_044494155.1, WP_044496065.1, WP_044496069.1, WP_049897477.1, WP_081652671.1, WP_081652744.1, WP_044493338.1, WP_044492806.1, WP_044495313.1, WP_044496265.1, WP_044494234.1, WP_044496601.1, WP_044495254.1, WP_044492808.1, WP_044493270.1

Subsystem: Transport, extracellular